A KEGG organism pathway
Organism: Bordetella pertussis B1917 (Prokaryotes > Bacteria > Betaproteobacteria > Bordetella)
Derived from the reference map by orthology, which does not show that the pathway is active here.

## Reactions
- UDP-glucose => UDP-glucuronate. UDP-glucose + H2O + 2 NAD+ <=> UDP-glucuronate + 2 NADH + 2 H+ (R00286, EC 1.1.1.22). Catalysed by UDPglucose 6-dehydrogenase: rkpK (B1917_3740).
- D-Glucuronolactone <=> D-Glucarate. D-Glucuronolactone + NAD+ + 2 H2O <=> D-Glucarate + NADH + H+ (R02957, EC 1.2.1.3). Catalysed by aldehyde dehydrogenase (NAD+): B1917_3598.
- 2,5-Dioxopentanoate <=> 2-Oxoglutarate. 2,5-Dioxopentanoate + NADP+ + H2O <=> 2-Oxoglutarate + NADPH + H+ (R00264, EC 1.2.1.3). Catalysed by aldehyde dehydrogenase (NAD+): B1917_3598.
- 5-Dehydro-4-deoxy-D-glucarate <=> 2-Hydroxy-3-oxopropanoate + Pyruvate. 5-Dehydro-4-deoxy-D-glucarate <=> Pyruvate + 2-Hydroxy-3-oxopropanoate (R02754, EC 4.1.2.20). Catalysed by 2-dehydro-3-deoxyglucarate aldolase: B1917_1078.
- 2-Hydroxy-3-oxopropanoate + Pyruvate <=> 2-Dehydro-3-deoxy-D-glucarate (R03277, EC 4.1.2.20). Catalysed by 2-dehydro-3-deoxyglucarate aldolase: B1917_1078.

The pathway described above: Ascorbate and aldarate metabolism - Bordetella pertussis B1917
KEGG pathway bpet00053
Class: Metabolism > Carbohydrate metabolism
